Glycine, serine and threonine metabolism in Saccharomyces cerevisiae S288C
Subsystem of The Consensus Genome-Scale Metabolic Model of Yeast (hongzhonglu/digital_cell_course), a genome-scale metabolic model of Saccharomyces cerevisiae S288C. It holds 22 reactions and 18 genes.

reaction | equation | compartment | EC | gene rule | PMID
aspartate kinase | ATP + L-aspartate => 4-phospho-L-aspartate + ADP | cytoplasm | 2.7.2.4 | HOM3 [YER052C] | 9315655
aspartate-semialdehyde dehydrogenase | 4-phospho-L-aspartate + H+ + NADPH => L-aspartate 4-semialdehyde + NADP(+) + phosphate | cytoplasm | 1.2.1.11 | HOM2 [YDR158W] | 2570346
homoserine dehydrogenase (NADH) | H+ + L-aspartate 4-semialdehyde + NADH => L-homoserine + NAD | cytoplasm | 1.1.1.3 | HOM6 [YJR139C] | 8500624, 11341914
homoserine kinase | ATP + L-homoserine => ADP + H+ + O-phospho-L-homoserine | cytoplasm | 2.7.1.39 | THR1 [YHR025W] | 8973190
threonine synthase | H2O + O-phospho-L-homoserine => L-threonine + phosphate | cytoplasm | 4.2.3.1 | THR4 [YCR053W] | 8082795
homoserine dehydrogenase (NADP) | H+ + L-aspartate 4-semialdehyde + NADPH => L-homoserine + NADP(+) | cytoplasm | 1.1.1.3 | HOM6 [YJR139C] | 8500624
L-allo-threonine dehydrogenase | L-allothreonine + NADP(+) <=> H+ + L-2-amino-3-oxobutanoate + NADPH | cytoplasm | 1.1.1.381 | ORA1 [YMR226C] | 12535615
glycine C-acetyltransferase | coenzyme A + L-2-amino-3-oxobutanoate => acetyl-CoA + L-glycine | cytoplasm | - | - | 3086094
glycine hydroxymethyltransferase | L-serine + THF <=> 5,10-methylenetetrahydrofolate + H2O + L-glycine | cytoplasm | 2.1.2.1 | SHM2 [YLR058C] | 8852837
L-2-amino-3-oxobutanoate decarboxylation (spontaneous) | H+ + L-2-amino-3-oxobutanoate => aminoacetone + carbon dioxide | cytoplasm | - | - | -
Aminoacetone:oxygen oxidoreductase(deaminating)(flavin-containing) | aminoacetone + H2O + oxygen => ammonium + hydrogen peroxide + methylglyoxal | cytoplasm | - | - | 3086094
L-serine dehydrogenase | L-serine + NADP(+) => H+ + L-alpha-formylglycine + NADPH | cytoplasm | 1.1.1.381 | ORA1 [YMR226C] | 12535615
glycine hydroxymethyltransferase | L-serine + THF <=> 5,10-methylenetetrahydrofolate + H2O + L-glycine | mitochondrion | 2.1.2.1 | SHM1 [YBR263W] | 22672422, 8852837
glycine cleavage system | L-glycine + NAD + THF => 5,10-methylenetetrahydrofolate + ammonium + carbon dioxide + NADH | mitochondrion | 1.4.4.2, 1.8.1.4, 2.1.2.10 | GCV3 [YAL044C] and GCV1 [YDR019C] and LPD1 [YFL018C] and GCV2 [YMR189W] | -
glycine-cleavage system (lipoamide) | S(8)-aminomethyldihydrolipoamide + THF => 5,10-methylenetetrahydrofolate + ammonium + dihydrolipoamide | mitochondrion | 1.4.4.2, 1.8.1.4, 2.1.2.10 | GCV3 [YAL044C] and GCV1 [YDR019C] and LPD1 [YFL018C] and GCV2 [YMR189W] | -
glycine-cleavage complex (lipoamide) | dihydrolipoamide + NAD => H+ + lipoamide + NADH | mitochondrion | 1.2.4.2, 1.4.4.2, 1.8.1.4, 2.1.2.10, 2.3.1.61 | (GCV3 [YAL044C] and GCV1 [YDR019C] and LPD1 [YFL018C] and GCV2 [YMR189W]) or (KGD2 [YDR148C] and LPD1 [YFL018C] and KGD1 [YIL125W]) | -
phosphoglycerate dehydrogenase | 3-phosphonato-D-glycerate(3-) + NAD => 3-phospho-hydroxypyruvate + H+ + NADH | cytoplasm | 1.1.1.399, 1.1.1.95 | SER3 [YER081W] or SER33 [YIL074C] | 12525494
phosphoserine transaminase | 3-phospho-hydroxypyruvate + L-glutamate => 2-oxoglutarate + 3-phospho-serine | cytoplasm | 2.6.1.52 | SER1 [YOR184W] | 8017107
phosphoglycerate dehydrogenase | NAD + 2-hydroxyglutarate <=> 2-oxoglutarate + H+ + NADH | cytoplasm | 1.1.1.95 | SER33 [YIL074C] or SER3 [YER081W] | -
phosphoserine phosphatase (L-serine) | 3-phospho-serine + H2O => L-serine + phosphate | cytoplasm | 3.1.3.3 | SER2 [YGR208W] | 1326413
acid phosphatase / phosphotransferase | H2O + O-phospho-L-threonine => L-threonine + phosphate | cytoplasm | 3.1.3.- | - | -
D-O-Phosphoserine phosphohydrolase | H2O + O-phosphonatooxy-D-serine(2-) <=> phosphate + D-Serine | cytoplasm | 3.1.3.3 | - | -